Pathway: Glycerolipid metabolism - Pseudomonas syringae CC1557
KEGG pathway psyr00561
Organism: Pseudomonas syringae CC1557 (Prokaryotes > Bacteria > other Gammaproteobacteria > Pseudomonas)
Genes are placed on KEGG's reference pathway by orthology. The organism may not use every step.
Class: Metabolism > Lipid metabolism

[Reactions]
sn-Glycerol 3-phosphate => 1-Acyl-sn-glycerol 3-phosphate. sn-Glycerol 3-phosphate + Acyl-CoA <=> 1-Acyl-sn-glycerol 3-phosphate + CoA (R00851, EC 2.3.1.15). Catalysed by glycerol-3-phosphate O-acyltransferase: N018_19055.
1-Acyl-sn-glycerol 3-phosphate => Phosphatidate. Phosphatidate + CoA <=> 1-Acyl-sn-glycerol 3-phosphate + Acyl-CoA (R02241, EC 2.3.1.51). Catalysed by 1-acyl-sn-glycerol-3-phosphate acyltransferase: N018_00030.
Glycerol => sn-Glycerol 3-phosphate. ATP + Glycerol <=> ADP + sn-Glycerol 3-phosphate (R00847, EC 2.7.1.30). Catalysed by glycerol kinase: glpK (N018_05990).
Acyl phosphate + sn-Glycerol 3-phosphate => 1-Acyl-sn-glycerol 3-phosphate. Acyl phosphate + sn-Glycerol 3-phosphate <=> 1-Acyl-sn-glycerol 3-phosphate + Orthophosphate (R12241, EC 2.3.1.275). Catalysed by acyl phosphate:glycerol-3-phosphate acyltransferase: N018_02555.
1,2-Diacyl-sn-glycerol => Phosphatidate. ATP + 1,2-Diacyl-sn-glycerol <=> ADP + Phosphatidate (R02240, EC 2.7.1.107). Catalysed by diacylglycerol kinase (ATP): N018_18770.
Glycerone => Glycerone phosphate. Phosphoenolpyruvate + Glycerone <=> Pyruvate + Glycerone phosphate (R01012, EC 2.7.1.121). Catalysed by phosphoenolpyruvate---glycerone phosphotransferase subunit DhaK: N018_14535; phosphoenolpyruvate---glycerone phosphotransferase subunit DhaL: N018_14540.
D-Glyceraldehyde <=> D-Glycerate. D-Glyceraldehyde + NAD+ + H2O <=> D-Glycerate + NADH + H+ (R01752, EC 1.2.1.3). Catalysed by aldehyde dehydrogenase (NAD+): N018_17140, N018_07865, N018_07915.
D-Glycerate => 2-Phospho-D-glycerate. D-Glycerate + ATP <=> 2-Phospho-D-glycerate + ADP (R08572, EC 2.7.1.165). Catalysed by glycerate 2-kinase: N018_15680.
Glycerol <=> D-Glyceraldehyde. Glycerol + NADP+ <=> D-Glyceraldehyde + NADPH + H+ (R01041, EC 1.1.1.2). Catalysed by alcohol dehydrogenase (NADP+): N018_15140, N018_09290.
Acyl-[acyl-carrier protein] => Acyl phosphate. Acyl-[acyl-carrier protein] + Orthophosphate <=> Acyl phosphate + Acyl-carrier protein (R12240, EC 2.3.1.274). Catalysed by phosphate acyltransferase: N018_18055.
